RNA degradation - Rickettsia rickettsii Brazil
KEGG pathway rrb03018
Organism: Rickettsia rickettsii Brazil (Prokaryotes > Bacteria > Alphaproteobacteria > Rickettsia)
Genes are placed on KEGG's reference pathway by orthology. The organism may not use every step.
Class: Genetic Information Processing > Folding, sorting and degradation

## Genes
  RPN_03175: polyribonucleotide nucleotidyltransferase [K00962; EC 2.7.7.8]
  RPN_06780: poly(A) polymerase [K00970; EC 2.7.7.19]
  rho (RPN_03000): transcription termination factor Rho [K03628]
  dnaK (RPN_05575): molecular chaperone DnaK [K04043]
  groEL (RPN_01670): chaperonin GroEL [K04077; EC 5.6.1.7]
  RPN_04975: ribonuclease E [K08300; EC 3.1.26.12]
  RPN_05090: putative (di)nucleoside polyphosphate hydrolase [K08311; EC 3.6.1.-]
  RPN_03455: ribonuclease J [K12574; EC 3.1.-.-]
